One subsystem of AGORA2 Salmonella enterica subsp enterica serovar Enteritidis str SE10, a genome-scale metabolic model of Salmonella enterica subsp enterica serovar Enteritidis str SE10, version 2.01: 12 reactions and 20 genes.

reaction | equation | compartment | EC | gene rule | PMID
galactose-6-phosphate isomerase | 6-Phospho-D-galactose ⇌ D-Tagatose 6-phosphate | cytosol | 5.3.1.26 | SEE10_RS29900 or WP_000151703.1 | -
Galactitol-1-phosphate dehydrogenase | Galactitol 1-phosphate + NAD+ ⇌ H+ + NADH + D-Tagatose 6-phosphate | cytosol | 1.1.1.251 | (WP_000844185.1 or SEE10_RS31900) or (SEE10_RS31900 or WP_000844185.1) | -
galactonate dehydratase | D-Galactonate → 2-Dehydro-3-deoxy-D-galactonate + H2O | cytosol | 4.2.1.6 | SEE10_RS28685 or SEE10_RS28685 | -
2-dehydro-3-deoxygalactonokinase | 2-Dehydro-3-deoxy-D-galactonate + ATP → 2-Dehydro-3-deoxy-D-galactonate 6-phosphate + ADP + H+ | cytosol | 2.7.1.58 | SEE10_RS28695 | -
2-dehydro-3-deoxy-6-phosphogalactonate aldolase | 2-Dehydro-3-deoxy-D-galactonate 6-phosphate ⇌ Glyceraldehyde 3-phosphate + Pyruvate | cytosol | 4.1.2.21 | SEE10_RS28690 or SEE10_RS31350 | -
Galactokinase | ATP + D-Galactose → ADP + D-galactopyranose 1-phosphate + H+ | cytosol | 2.7.1.6 | SEE10_RS25920 or WP_001049364.1 | -
Galactose-1-Phosphate Uridylyltransferase | D-galactopyranose 1-phosphate + H+ + UTP ⇌ Diphosphate + UDP-D-galactose(2-) | cytosol | 2.7.7.10, 2.7.7.64 | SEE10_RS25925 or WP_000187473.1 | -
UDPglucose 4-Epimerase | UDPglucose ⇌ UDP-D-galactose(2-) | cytosol | 5.1.3.2 | WP_001731134.1 or SEE10_RS42070 or SEE10_RS25930 | -
UDPglucose-Hexose-1-Phosphate Uridylyltransferase | D-galactopyranose 1-phosphate + UDPglucose ⇌ D-Glucose 1-phosphate + UDP-D-galactose(2-) | cytosol | 2.7.7.12 | - | -
UTP-Glucose-1-Phosphate Uridylyltransferase | D-Glucose 1-phosphate + H+ + UTP ⇌ Diphosphate + UDPglucose | cytosol | 2.7.7.9 | WP_000729450.1 or WP_000981469.1 or SEE10_RS37625 or SEE10_RS42115 | -
galactitol-1-phosphate:NAD+ oxidoreductase | Galactitol 1-phosphate + NAD+ ⇌ L-Tagatose 6-phosphate + NADH | cytosol | - | SEE10_RS31900 or WP_000844185.1 | -
1,4-Lactone hydroxyacylhydrolase | 1,4-Lactone + H2O ⇌ 4-Hydroxyacid + H+ | cytosol | - | WP_000560527.1 | -

Subsystem: Galactose metabolism